AGORA2 Cutibacterium acnes HL036PA2: Flavonoid, isoflavonoid, and polyphenol metabolism
Organism: Cutibacterium acnes HL036PA2
19 reactions and 20 genes.

reaction | equation | compartment | EC | gene rule | PMID
S-Adenosyl-L-methionine:zymosterol C-methyltransferase | S-Adenosyl-L-methionine + zymosterol ⇌ S-Adenosyl-L-homocysteine + Fecosterol + proton | cytosol | - | HMPREF9605_RS05500 or WP_002516154.1 | -
S-Adenosyl-L-methionine: Cycloartenol Methyltransferase | S-Adenosyl-L-methionine + Cycloartenol ⇌ 24-Methylenecycloartanol + S-Adenosyl-L-homocysteine + proton | cytosol | - | WP_002516154.1 or HMPREF9605_RS05500 | -
UDP-glucose:1,2-diacyl-3-O-(alpha-D-glucopyranosyl)-sn-glycerol (1->2) glucosyltransferase | 1,2-Diacyl-3-O-(alpha-D-glucopyranosyl)-sn-glycerol + UDPglucose ⇌ 1,2-Diacyl-3-O-(alpha-D-glucopyranosyl(1->2)-O-alpha-D- glucopyranosyl)sn-glycerol + proton + UDP | cytosol | - | WP_002515765.1 | -
Deoxylimonate A-ring-lactonohydrolase | Deoxylimonate + Water ⇌ Deoxylimononic acid D-ring-lactone + proton | cytosol | - | HMPREF9605_RS00070 or HMPREF9605_RS00585 or WP_002515422.1 or WP_073842121.1 or WP_002518388.1 or HMPREF9605_RS00590 | -
Gamma-Coniceine reductase | gamma-Coniceine + Nicotinamide adenine dinucleotide phosphate - reduced ⇌ Coniine + Nicotinamide adenine dinucleotide phosphate | cytosol | - | WP_002515153.1 | -
hydroxycinnamoyl-CoA:anthocyanidin 3,5-diglucoside 5-O-glucoside-6-O-hydroxycinnamoyltransferase | Caffeoyl-CoA + Pelargonidin 3,5-di-beta-D-glucoside ⇌ Coenzyme A + proton + Pelargonidin 3-glucoside 5-caffeoylglucoside | cytosol | - | HMPREF9605_RS08160 or HMPREF9605_RS02075 | -
hydroxycinnamoyl-CoA:anthocyanidin 3,5-diglucoside 5-O-glucoside-6-O-hydroxycinnamoyltransferase | Caffeoyl-CoA + Delphinidin 3,5-diglucoside ⇌ Coenzyme A + Delphinidin 3-glucoside 5-caffoyl-glucoside + proton | cytosol | - | HMPREF9605_RS02075 or HMPREF9605_RS08160 | -
hydroxycinnamoyl-CoA:anthocyanidin 3,5-diglucoside 5-O-glucoside-6-O-hydroxycinnamoyltransferase | 4-coumaroyl-CoA(4-) + Pelargonidin 3,5-di-beta-D-glucoside ⇌ Pelargonidin 3-O-beta-D-glucoside 5-O-(6-coumaroyl-beta-D-glucoside) + Coenzyme A | cytosol | - | HMPREF9605_RS08160 or HMPREF9605_RS02075 | -
hydroxycinnamoyl-CoA:anthocyanidin 3,5-diglucoside 5-O-glucoside-6-O-hydroxycinnamoyltransferase | 4-coumaroyl-CoA(4-) + Delphinidin 3,5-diglucoside ⇌ Delphinidin 3-O-beta-D-glucoside 5-O-(6-coumaroyl-beta-D-glucoside) + Coenzyme A | cytosol | - | HMPREF9605_RS08160 or HMPREF9605_RS02075 | -
hydroxycinnamoyl-CoA:anthocyanidin 3,5-diglucoside 5-O-glucoside-6-O-hydroxycinnamoyltransferase | Caffeoyl-CoA + Cyanin ⇌ Cyanidin 3-glucoside 5-caffeoylglucoside + Coenzyme A + proton | cytosol | - | HMPREF9605_RS08160 or HMPREF9605_RS02075 | -
hydroxycinnamoyl-CoA:anthocyanidin 3,5-diglucoside 5-O-glucoside-6-O-hydroxycinnamoyltransferase | 4-coumaroyl-CoA(4-) + Cyanin ⇌ Cyanidin 3-O-beta-D-glucoside 5-O-(6-coumaroyl-beta-D-glucoside) + Coenzyme A | cytosol | - | HMPREF9605_RS08160 or HMPREF9605_RS02075 | -
2-hydroxy-2,3-dihydrodaidzein:NADP+ 2-oxidoreductase | 2-Hydroxydihydrodaidzein + Nicotinamide adenine dinucleotide phosphate ⇌ 2-Hydroxydaidzein + proton + Nicotinamide adenine dinucleotide phosphate - reduced | cytosol | - | WP_002515063.1 | -
Malonyl-CoA:anthranilate N-malonyltransferase | anthranilate + Malonyl-CoA ⇌ Coenzyme A + N-Malonylanthranilate | cytosol | - | WP_002515195.1 or HMPREF9605_RS00760 | -
(R)-mandelate:NAD+ 2-oxidoreductase | Nicotinamide adenine dinucleotide + (R)-Mandelate ⇌ Benzoylformate + proton + Nicotinamide adenine dinucleotide - reduced | cytosol | - | HMPREF9605_RS09170 or WP_011183651.1 | -
(R)-(+)-Citronellal:NAD+ Oxidoreductase | Water + Nicotinamide adenine dinucleotide + (R)-(+)-Citronellal ⇌ Citronellate + 2 proton + Nicotinamide adenine dinucleotide - reduced | cytosol | - | HMPREF9605_RS09170 or WP_011183651.1 | -
(S)-(-)-Citronellal:NAD+ Oxidoreductase | Water + Nicotinamide adenine dinucleotide + (S)-3,7-Dimethyloct-6-enal ⇌ Citronellate + 2 proton + Nicotinamide adenine dinucleotide - reduced | cytosol | - | WP_011183651.1 or HMPREF9605_RS09170 | -
UDPglucose:gibberellin 2-O-beta-D-glucosyltransferase | Gibberellin 3 + UDPglucose ⇌ Gibberellin 2-O-beta-D-glucoside + proton + UDP | cytosol | - | WP_002529960.1 | -
violaxanthin-neoxanthin isomerase (epoxide-opening) | Violaxanthin ⇌ Neoxanthin | cytosol | - | HMPREF9605_RS08955 or WP_002517204.1 | -
violaxanthin-neoxanthin isomerase (epoxide-opening) | 9-cis-Neoxanthin ⇌ 9-cis-Violaxanthin | cytosol | - | HMPREF9605_RS08955 or WP_002517204.1 | -